265669.9 (emmamglass/PATHGENN): Drug metabolism - cytochrome P450
Organism: Listeria monocytogenes serotype 4b str. F2365
4 reactions and 3 genes.
The model file names no subsystems; reactions are grouped by the subsystem or pathway that their identifiers have in BiGG, VMH, KEGG or MetaCyc, so a group may be only a fragment of its pathway.
Gene identifiers with a prefix, such as reh:H16_B1699, appear to be sequence matches in KEGG and can belong to other species.

reaction | equation | compartment | EC | gene rule | PMID
rxn11834_c: 2-phenyl-1,3-propanediol monocarbamate:NAD+ oxidoreductase | 2-Phenyl-1,3-propanediol monocarbamate + NAD ⇌ 3-Carbamoyl-2-phenylpropionaldehyde + NADH + H+ | cytosol | 1.1.1.1 | reh:H16_B1699 or btw:BF38_4662 | -
rxn11838_c: 4-hydroxy-5-phenyltetrahydro-1,3-oxazin-2-one:NAD+ oxidoreductase | 4-Hydroxy-5-phenyltetrahydro-1,3-oxazin-2-one + NAD → 5-Phenyl-1,3-oxazinane-2,4-dione + NADH + H+ | cytosol | 1.1.1.1 | reh:H16_B1699 or btw:BF38_4662 | -
rxn11809_c: alcophosphamide:NAD+ oxidoreductase | Aldophosphamide + NADH + H+ ⇌ Alcophosphamide + NAD | cytosol | 1.1.1.1 | reh:H16_B1699 or btw:BF38_4662 | -
rxn11808_c: 4-Glutathionyl Cyclophosphamide Hydrolase | GSH + Aldophosphamide ⇌ 4-Glutathionyl cyclophosphamide + H2O | cytosol | 2.5.1.18 | sar:SAR0971 | -

Genes: reh:H16_B1699, btw:BF38_4662, sar:SAR0971